One subsystem of S1SBMLmodel (MolecularBioinformatics/NAD-GSMM), a genome-scale metabolic model of Homo sapiens: 3 reactions and 4 genes.

1. AMPD1 AMP + H2O --> IMP + Ammonia, EC 3.5.4.6
   AMP + H + H2O → IMP + Ammonia  (unknownCompartment1)
   Genes: AMPD1

2. ADSS GTP + IMP + L-Aspartate --> GDP + Orthophosphate + N6-(1,2-Dicarboxyethyl)-AMP, EC 6.3.4.4
   L-Aspartate + GTP + IMP → N6-(1,2-Dicarboxyethyl)-AMP + GDP + 2 H + Orthophosphate  (unknownCompartment1)
   Genes: ADSS2 or ADSS1

3. ADSL1 N6-(1,2-Dicarboxyethyl)-AMP --> Fumarate + AMP, EC 4.3.2.2
   N6-(1,2-Dicarboxyethyl)-AMP → AMP + Fumarate  (unknownCompartment1)
   Genes: ADSL

Genes: ADSL, ADSS2, ADSS1, AMPD1

Subsystem: Purine Nucleotide Cycle